A KEGG organism pathway
Organism: Streptomyces sp. 11-1-2 (Prokaryotes > Bacteria > Actinomycetota > Streptomyces)
The steps and any description are KEGG's general ones. This genome's genes are matched to them by orthology.
Only part of this genome's gene assignments is listed here.

Interactions and regulation (reference wiring, genes placed by orthology):
Orthophosphate is linked to CGL27_22070 [senX3] (relation type not given).
CO is linked to CGL27_23915 [devS] (relation type not given).
Nitric oxide is linked to CGL27_23915 [devS] (relation type not given).

Genes:
cydB (CGL27_23925): cytochrome bd ubiquinol oxidase subunit II [K00426; EC 7.1.1.7]
CGL27_05505: endoglucanase [K01179; EC 3.2.1.4]
CGL27_12030: endoglucanase [K01179; EC 3.2.1.4]
CGL27_19280: endoglucanase [K01179; EC 3.2.1.4]
CGL27_22635: cellobiohydrolase [K01179; EC 3.2.1.4]
CGL27_41745: endoglucanase [K01179; EC 3.2.1.4]
dnaA (CGL27_24310): chromosomal replication initiator protein [K02313]
uraH (CGL27_35345): 5-hydroxyisourate hydrolase [K07127; EC 3.5.2.17]
CGL27_23915: histidine kinase [K07682; EC 2.7.13.3]
CGL27_22070: two-component sensor histidine kinase [K07768; EC 2.7.13.3]
CGL27_16470: hypothetical protein [K20483; EC 3.13.2.4]
CGL27_16465: hypothetical protein [K20484; EC 3.13.2.4]

This pathway is Two-component system - Streptomyces sp. 11-1-2.
KEGG pathway strq02020
Class: Environmental Information Processing > Signal transduction
